Inorganic polyphosphates metabolism in an organism or community that the file does not name
Subsystem of SRR9220350.asm1 (Gibbons-Lab/2021_microbiome_course_data), a genome-scale metabolic model of an organism or community that the file does not name. It holds 3 reactions and 2 genes.
The model file names no subsystems; reactions are grouped by the subsystem or pathway that their identifiers have in BiGG, VMH, KEGG or MetaCyc, so a group may be only a fragment of its pathway.

reaction | equation | compartment | EC | gene rule | PMID
IDPh_1: Inorganic diphosphatase | H2O + Diphosphate → 2 Phosphate + H+ | cytosol | - | k141_220_94 | -
PPK50_B: Polyphosphate utilization  GDP dependent | 47 GDP + Polyphosphate 50 → 47 GTP + Inorganic triphosphate | cytosol | - | k141_146_20 | -
PPK50r: Polyphosphate kinase  PolyP synthesis | 47 ATP + Inorganic triphosphate ⇌ 47 ADP + Polyphosphate 50 | cytosol | - | k141_146_20 | -